One subsystem of Model Exported from COBRA Toolbox (ankueken/concordant_complexes), a genome-scale metabolic model of Arabidopsis thaliana: 4 reactions and 1 gene.

reaction | equation | compartment | EC | gene rule | PMID
Amino acid composition | Glutamine + Aspartate + Glutamate + Asparagine + Serine + Cysteine + Threonine + Glycine + Methionine + Proline + Alanine + Arginine + Lysine + Histidine + Isoleucine + Leucine + Phenylalanine + Tryptophan + Tyrosine + Valine → | cytoplasm | - | __45__ | -
Carbon limiting biomass | 227.347 Starch, X+2 glucose units [unknownCompartment2] + 2.27742 Maltose [cytoplasm] + 33.8494 Glucose [cytoplasm] + 0.58559 ATP [cytoplasm] + 0.61307 Uridine triphosphate [cytoplasm] + 45.3982 Sucrose [cytoplasm] + 14.7742 Fructose [cytoplasm] + 1.15818 Trehalose [cytoplasm] + 363.883 Cellulose, 2 repeat units [cytoplasm] + 1.30199 Succinate [mitochondrion] + 77.5839 Fumarate [mitochondrion] + 38.112 Malate [mitochondrion] + 0.31189 Shikimate [unknownCompartment2] + 779.97 Malonyl-acyl-carrier-protein [unknownCompartment2] + 14.6073 Ornithine [unknownCompartment2] + 45.7267 Glutamine [cytoplasm] + 90.6841 Aspartate [cytoplasm] + 103.376 Glutamate [cytoplasm] + 61.8204 Asparagine [cytoplasm] + 132.782 Serine [cytoplasm] + 27.9121 Cysteine [cytoplasm] + 0.15305 GABA, 4-Aminobutyrate [cytoplasm] + 125.429 Threonine [cytoplasm] + 245.77 Glycine [cytoplasm] + 30.3798 Methionine [cytoplasm] + 5.53164 Urea [mitochondrion] + 96.8832 Proline [cytoplasm] + 0.49638 Cytidine triphosphate [cytoplasm] + 0.40478 Guanosine triphosphate [cytoplasm] + 0.68091 2-Deoxyadenosine 5-triphosphate [cytoplasm] + 0.40366 2-Deoxycytidine 5-triphosphate [cytoplasm] + 0.37141 2-Deoxyguanosine 5-triphosphate [cytoplasm] + 0.69281 2-Deoxythymidine 5-triphosphate [cytoplasm] + 207.461 Alanine [cytoplasm] + 64.1977 Arginine [cytoplasm] + 92.8976 Lysine [cytoplasm] + 29.8197 Histidine [cytoplasm] + 80.5717 Isoleucine [cytoplasm] + 142.422 Leucine [cytoplasm] + 59.6508 Phenylalanine [cytoplasm] + 15.0859 Tryptophan [cytoplasm] + 42.3346 Tyrosine [cytoplasm] + 131.213 Valine [cytoplasm] → 2673.89 H+, proton [unknownCompartment2] + 779.97 Acyl-carrier protein [unknownCompartment2] | several | - | __45__ | -
Nitrogen limiting biomass | 335.543 Starch, X+2 glucose units [unknownCompartment2] + 5.37965 Maltose [cytoplasm] + 23.5392 Glucose [cytoplasm] + 0.62086 ATP [cytoplasm] + 0.65 Uridine triphosphate [cytoplasm] + 87.0151 Sucrose [cytoplasm] + 10.6691 Fructose [cytoplasm] + 2.82436 Trehalose [cytoplasm] + 363.883 Cellulose, 2 repeat units [cytoplasm] + 1.62992 Succinate [mitochondrion] + 11.5874 Fumarate [mitochondrion] + 10.8986 Malate [mitochondrion] + 0.19059 Shikimate [unknownCompartment2] + 826.957 Malonyl-acyl-carrier-protein [unknownCompartment2] + 9.64682 Ornithine [unknownCompartment2] + 84.1204 Glutamine [cytoplasm] + 154.489 Aspartate [cytoplasm] + 176.895 Glutamate [cytoplasm] + 110.85 Asparagine [cytoplasm] + 224.023 Serine [cytoplasm] + 47.3624 Cysteine [cytoplasm] + 0.58323 GABA, 4-Aminobutyrate [cytoplasm] + 204.616 Threonine [cytoplasm] + 415.158 Glycine [cytoplasm] + 51.8182 Methionine [cytoplasm] + 10.3653 Urea [mitochondrion] + 164.003 Proline [cytoplasm] + 0.52628 Cytidine triphosphate [cytoplasm] + 0.42916 Guanosine triphosphate [cytoplasm] + 0.72193 2-Deoxyadenosine 5-triphosphate [cytoplasm] + 0.42798 2-Deoxycytidine 5-triphosphate [cytoplasm] + 0.39378 2-Deoxyguanosine 5-triphosphate [cytoplasm] + 0.73455 2-Deoxythymidine 5-triphosphate [cytoplasm] + 351.016 Alanine [cytoplasm] + 142.535 Arginine [cytoplasm] + 159.107 Lysine [cytoplasm] + 50.5994 Histidine [cytoplasm] + 136.842 Isoleucine [cytoplasm] + 241.743 Leucine [cytoplasm] + 101.656 Phenylalanine [cytoplasm] + 26.6481 Tryptophan [cytoplasm] + 71.7365 Tyrosine [cytoplasm] + 222.618 Valine [cytoplasm] → 5581.92 H+, proton [unknownCompartment2] + 826.957 Acyl-carrier protein [unknownCompartment2] | several | - | __45__ | -
Light limiting biomass | 294.862 Starch, X+2 glucose units [unknownCompartment2] + 2.60958 Maltose [cytoplasm] + 18.4787 Glucose [cytoplasm] + 0.58559 ATP [cytoplasm] + 0.61307 Uridine triphosphate [cytoplasm] + 30.6684 Sucrose [cytoplasm] + 12.0349 Fructose [cytoplasm] + 0.57736 Trehalose [cytoplasm] + 363.883 Cellulose, 2 repeat units [cytoplasm] + 0.98709 Succinate [mitochondrion] + 67.2073 Fumarate [mitochondrion] + 50.9964 Malate [mitochondrion] + 0.37924 Shikimate [unknownCompartment2] + 779.97 Malonyl-acyl-carrier-protein [unknownCompartment2] + 1.58654 Ornithine [unknownCompartment2] + 51.2643 Glutamine [cytoplasm] + 101.038 Aspartate [cytoplasm] + 116.394 Glutamate [cytoplasm] + 70.5431 Asparagine [cytoplasm] + 147.499 Serine [cytoplasm] + 31.1176 Cysteine [cytoplasm] + 0.09401 GABA, 4-Aminobutyrate [cytoplasm] + 136.683 Threonine [cytoplasm] + 273.483 Glycine [cytoplasm] + 33.615 Methionine [cytoplasm] + 2.84043 Urea [mitochondrion] + 108.037 Proline [cytoplasm] + 0.49638 Cytidine triphosphate [cytoplasm] + 0.40478 Guanosine triphosphate [cytoplasm] + 0.68091 2-Deoxyadenosine 5-triphosphate [cytoplasm] + 0.40366 2-Deoxycytidine 5-triphosphate [cytoplasm] + 0.37141 2-Deoxyguanosine 5-triphosphate [cytoplasm] + 0.69281 2-Deoxythymidine 5-triphosphate [cytoplasm] + 230.671 Alanine [cytoplasm] + 74.6825 Arginine [cytoplasm] + 103.594 Lysine [cytoplasm] + 33.2443 Histidine [cytoplasm] + 89.8269 Isoleucine [cytoplasm] + 158.771 Leucine [cytoplasm] + 66.6617 Phenylalanine [cytoplasm] + 16.871 Tryptophan [cytoplasm] + 47.0292 Tyrosine [cytoplasm] + 146.269 Valine [cytoplasm] → 3125.54 H+, proton [unknownCompartment2] + 779.97 Acyl-carrier protein [unknownCompartment2] | several | - | __45__ | -

Subsystem: biomass reaction